# Other glycan degradation - Leptolyngbya sp. 7M
KEGG pathway lept00511
Organism: Leptolyngbya sp. 7M (Prokaryotes > Bacteria > Cyanobacteriota > Leptolyngbya)
Genes are placed on KEGG's reference pathway by orthology. The organism may not use every step.
Only part of this genome's gene assignments is listed here.
Class: Metabolism > Glycan biosynthesis and metabolism

Genes
  JVX88_33140: hypothetical protein [K01191; EC 3.2.1.24]
